pyridoxal 5'-phosphate salvage II (plants) in Phycisphaera mikurensis
Subsystem of Phycisphaera-mikurensis (paromita98/RECONSTRUCTION-OF-GENOME-SCALE-METABOLIC-MODEL), a genome-scale metabolic model of Phycisphaera mikurensis. It holds 5 reactions.

1. Pyridoxamine-5'-phosphate:oxygen oxidoreductase (deaminating), EC 1.4.3.5
   H2O + O2 + Pyridoxamine phosphate -> H2O2 + NH3 + Pyridoxal phosphate  (cytosol)

2. pyridoxine 5'-phosphate oxidase (anaerboic, EC 1.4.3.5
   NAD + Pyridoxine phosphate <-> H+ + NADH + Pyridoxal phosphate  (cytosol)

3. Pyridoxine 5-phosphate:oxygen oxidoreductase (deaminating), EC 1.4.3.5
   O2 + Pyridoxine phosphate -> H2O2 + Pyridoxal phosphate  (cytosol)

4. Pyridoxamine:oxygen oxidoreductase (deaminating), EC 1.4.3.5
   H2O + O2 + PM -> H2O2 + NH3 + Pyridoxal  (cytosol)

5. Pyridoxine:oxygen oxidoreductase (deaminating), EC 1.4.3.5
   O2 + Pyridoxol -> H2O2 + Pyridoxal  (cytosol)